Selenocompound metabolism - Helicobacter pylori Puno135
KEGG pathway heu00450
Organism: Helicobacter pylori Puno135 (Prokaryotes > Bacteria > Campylobacterota > Helicobacter)
Genes are placed on KEGG's reference pathway by orthology. The organism may not use every step.
Class: Metabolism > Metabolism of other amino acids

Reactions:
  L-Seryl-tRNA(Sec) + Selenophosphoric acid => L-Selenocysteinyl-tRNA(Sec). L-Seryl-tRNA(Sec) + Selenophosphoric acid <=> L-Selenocysteinyl-tRNA(Sec) + Orthophosphate (R08219, EC 2.9.1.1). Catalysed by L-seryl-tRNA(Ser) seleniumtransferase: HPPN135_07655.
  L-Selenocystathionine => Selenohomocysteine. L-Selenocystathionine + H2O <=> Selenohomocysteine + Ammonia + Pyruvate (R04941, EC 4.4.1.13). Catalysed by cysteine-S-conjugate beta-lyase: HPPN135_00540.
  L-Selenomethionine => Selenomethionyl-tRNA(Met). ATP + L-Selenomethionine + tRNA(Met) <=> AMP + Diphosphate + Selenomethionyl-tRNA(Met) (R04773, EC 6.1.1.10). Catalysed by methionyl-tRNA synthetase: HPPN135_05275.
  Selenite => Hydrogen selenide. Hydrogen selenide + 3 NADP+ + 3 H2O <=> Selenite + 3 NADPH + 5 H+ (R03596, EC 1.8.1.9). Catalysed by thioredoxin reductase (NADPH): HPPN135_04060, HPPN135_05965.
  Methylselenic acid => Methaneselenol. 2 NADPH + 2 H+ + Methylselenic acid <=> 2 NADP+ + 2 H2O + Methaneselenol (R09372, EC 1.8.1.9). Catalysed by thioredoxin reductase (NADPH): HPPN135_04060, HPPN135_05965.
